pyrimidine deoxyribonucleosides salvage in Lactiplantibacillus plantarum WCFS1
Subsystem of LPL_RA10 (Devlin-Moyer/macaw), a genome-scale metabolic model of Lactiplantibacillus plantarum WCFS1. It holds 4 reactions and 3 genes.

1. thymidine kinase, EC 2.7.1.145, 2.7.1.21
   ATP + thymidine → ADP + H+ + dTMP  (system)
   Genes: lp_2379

2. 2'-deoxyuridine kinase;2''-deoxyuridine kinase;2'-deoxyuridinee kinase, EC 2.7.1.145, 2.7.1.21
   ATP + 2'-deoxyuridine → ADP + dUMP + H+  (system)
   Genes: lp_2379

3. thymidylate synthase;dTMP synthase;5,10-methylenetetrahydrofolate:dUMP C-methyltransferase, EC 2.1.1.45
   dUMP + (-)CH2H4folate → DIHYDROFOLATE-GLU-N + dTMP  (system)
   Genes: lp_1870

4. 2'-deoxycytidine kinase, EC 2.7.1.74
   2'-deoxycytidine + Nucleoside-Triphosphates → dCMP + Nucleoside-Diphosphates + H+  (system)
   Genes: lp_1011

Genes: lp_2379, lp_1870, lp_1011